De Novo Triacylglycerol Biosynthesis TG(18:2(9Z,12Z)/18:0/20:4(8Z,11Z,14Z,17Z)) (SMP0156665)

Organism: Bos taurus
Category: Metabolite Pathway / Metabolic
Propagated by homology from SMP0024164

Summary
A triglyceride (TG, triacylglycerol, TAG, or triacylglyceride) is an ester derived from glycerol and three fatty acids. Triglycerides are the main constituents of body fat in humans and other animals, as well as vegetable fat. They are also present in the blood to enable the bidirectional transference of adipose fat and blood glucose from the liver, and are a major component of human skin oils. (Wikipedia) De novo biosynthesis of triglycerides is also known as the phosphatidic acid pathway, and it is mainly associated with the liver and adipose tissue. All membrane-localized enzymes are coloured dark green in the image. First, dihydroxyacetone phosphate (or glycerone phosphate) from glycolysis is used by the cytosolic enzyme glycerol-3-phosphate dehydrogenase [NAD(+)] to synthesize sn-glycerol 3-phosphate. Second, the mitochondrial outer membrane enzyme glycerol-3-phosphate acyltransferase esterifies an acyl-group to the sn-1 position of sn-glycerol 3-phosphate to form 1-acyl-sn-glycerol 3-phosphate (lysophosphatidic acid or LPA). The next three steps are localized to the endoplasmic reticulum membrane. The enzyme 1-acyl-sn-glycerol-3-phosphate acyltransferase converts LPA into phosphatidic acid (1,2-diacyl-sn-glycerol 3-phosphate) by esterifying an acyl-group to the sn-2 position of the glycerol backbone. Next, magnesium-dependent phosphatidate phosphatase catalyzes the conversion of phosphatidic acid into diacylglycerol. Last, the enzyme diacylglycerol O-acyltransferase synthesizes triacylglycerol from diacylglycerol and a fatty acyl-CoA.

Proteins
Glycerol-3-phosphate dehydrogenase [NAD(+)], cytoplasmic (GPD1, Q5EA88)

Metabolites
Coenzyme A; DG(18:2(9Z,12Z)/18:0/0:0); Dihydroxyacetone phosphate; Eicosatetraenoyl-CoA; Glycerol 3-phosphate; Hydrogen Ion; Linoleoyl-CoA; LysoPA(18:2(9Z,12Z)/0:0); NAD; NADH; PA(18:2(9Z,12Z)/18:0); Phosphate; Stearoyl-CoA; TG(18:2(9Z,12Z)/18:0/20:4(8Z,11Z,14Z,17Z)); Water

Reactions among these elements
1. Dihydroxyacetone phosphate + NADH => Glycerol 3-phosphate + NAD; catalyst: Glycerol-3-phosphate dehydrogenase [NAD(+)], cytoplasmic (GPD1)
2. Linoleoyl-CoA + Glycerol 3-phosphate => Coenzyme A + LysoPA(18:2(9Z,12Z)/0:0); catalyst: Glycerol-3-phosphate acyltransferase (GNPAT), glycerol-3-phosphate acyltransferase
3. LysoPA(18:2(9Z,12Z)/0:0) + Stearoyl-CoA => Coenzyme A + PA(18:2(9Z,12Z)/18:0); catalyst: 1-Acyl-sn-glycerol-3-phosphate acyltransferase
4. PA(18:2(9Z,12Z)/18:0) + Water => DG(18:2(9Z,12Z)/18:0/0:0) + Phosphate; catalyst: Phosphatidate phosphatase
5. DG(18:2(9Z,12Z)/18:0/0:0) + Eicosatetraenoyl-CoA => TG(18:2(9Z,12Z)/18:0/20:4(8Z,11Z,14Z,17Z)) + Coenzyme A; catalyst: Diacylglycerol O-acyltransferase

References
PMID 16305752, PMID 16276094, PMID 11860120, PMID 19393038, PMID 11827942, PMID 12077321